One subsystem of 1496.2550.PATRIC.KEGGprot.bhi (csbl/cdifficile_diet_interactions), a genome-scale metabolic model of an organism or community that the file does not name: 11 reactions and 5 genes.
The model file names no subsystems; reactions are grouped by the subsystem or pathway that their identifiers have in BiGG, VMH, KEGG or MetaCyc, so a group may be only a fragment of its pathway.
Identifiers like cdc:CD196_2416 are KEGG genes, often of other species, which seem to stand in for this genome's matching genes.

reaction | equation | compartment | EC | gene rule | PMID
rxn07573 | 3-Oxostearoyl-CoA + NADPH + H+ <-> 3-Hydroxystearoyl-CoA + NADP | cytosol | 1.1.1.- | cdc:CD196_2416 or dwd:DSCW_59070 or bhy:BHWA1_00910 or cdc:CD196_1042 | -
rxn11714 | (5Z,8Z,11Z,14Z,17Z)-Icosapentaenoyl-CoA + H2O -> Eicosapentaenoic acid + CoA + H+ | cytosol | 3.1.2.2 | rst:ATY39_10555 | -
rxn11717 | 8,11,14-Icosatrienoyl-CoA + H2O -> 8,11,14-Icosatrienoate + CoA + H+ | cytosol | 3.1.2.2 | rst:ATY39_10555 | -
Arachidoyl-Coa Hydrolase | Icosanoyl-CoA + H2O -> Arachidic acid + CoA + H+ | cytosol | 3.1.2.2 | rst:ATY39_10555 | -
Oleoyl-CoA hydrolase | Oleoyl-CoA + H2O -> Oleate + CoA + H+ | cytosol | 3.1.2.-, 3.1.2.2 | rst:ATY39_10555 | -
rxn11713 | alpha-Linolenoyl-CoA + H2O -> Linolenate + CoA + H+ | cytosol | 3.1.2.2 | rst:ATY39_10555 | -
Stearoyl-CoA hydrolase | strcoa + H2O -> ocdca + CoA + H+ | cytosol | 3.1.2.2 | rst:ATY39_10555 | -
rxn11715 | (4Z,7Z,10Z,13Z,16Z,19Z)-Docosahexaenoyl-CoA + H2O -> Docosahexaenoic acid + CoA + H+ | cytosol | 3.1.2.2 | rst:ATY39_10555 | -
LINOLEOYL-RXN | Linoleoyl-CoA + H2O -> Linoleate + CoA + H+ | cytosol | 3.1.2.-, 3.1.2.2 | rst:ATY39_10555 | -
rxn11716 | gamma-Linolenoyl-CoA + H2O -> Gamolenic acid + CoA + H+ | cytosol | 3.1.2.2 | rst:ATY39_10555 | -
R08183 | Arachidonyl-CoA + H2O -> Arachidonate + CoA + H+ | cytosol | 3.1.2.2 | rst:ATY39_10555 | -

Genes: cdc:CD196_2416, dwd:DSCW_59070, bhy:BHWA1_00910, cdc:CD196_1042, rst:ATY39_10555

Subsystem: Biosynthesis of unsaturated fatty acids